Biosynthesis of nucleotide sugars - Streptococcus pyogenes MGAS9429 (serotype M12)
KEGG pathway spk01250
Organism: Streptococcus pyogenes MGAS9429 (serotype M12) (Prokaryotes > Bacteria > Bacilli > Streptococcus)
Genes are placed on KEGG's reference pathway by orthology. The organism may not use every step.
Class: Pathway map

## UDP-MurNAc biosynthesis, Fru-6P => UDP-MurNAc (module M00995, complete in this genome)
1) D-Fructose 6-phosphate => D-Glucosamine 6-phosphate. L-Glutamine + D-Fructose 6-phosphate <=> L-Glutamate + D-Glucosamine 6-phosphate (R00768, EC 2.6.1.16). Catalysed by glutamine---fructose-6-phosphate transaminase (isomerizing): glmS (MGAS9429_Spy1090).
2) D-Glucosamine 6-phosphate => alpha-D-Glucosamine 1-phosphate. alpha-D-Glucosamine 1-phosphate <=> D-Glucosamine 6-phosphate (R02060, EC 5.4.2.10). Catalysed by phosphoglucosamine mutase: femD (MGAS9429_Spy0878).
3) alpha-D-Glucosamine 1-phosphate => N-Acetyl-alpha-D-glucosamine 1-phosphate. Acetyl-CoA + alpha-D-Glucosamine 1-phosphate <=> CoA + N-Acetyl-alpha-D-glucosamine 1-phosphate (R05332, EC 2.3.1.157). Catalysed by bifunctional UDP-N-acetylglucosamine pyrophosphorylase / glucosamine-1-phosphate N-acetyltransferase: gcaD (MGAS9429_Spy0365).
4) N-Acetyl-alpha-D-glucosamine 1-phosphate => UDP-N-acetyl-alpha-D-glucosamine. UTP + N-Acetyl-alpha-D-glucosamine 1-phosphate <=> Diphosphate + UDP-N-acetyl-alpha-D-glucosamine (R00416, EC 2.7.7.23). Catalysed by bifunctional UDP-N-acetylglucosamine pyrophosphorylase / glucosamine-1-phosphate N-acetyltransferase: gcaD.
5) UDP-N-acetyl-alpha-D-glucosamine => UDP-N-acetyl-3-(1-carboxyvinyl)-D-glucosamine. Phosphoenolpyruvate + UDP-N-acetyl-alpha-D-glucosamine <=> UDP-N-acetyl-3-(1-carboxyvinyl)-D-glucosamine + Orthophosphate (R00660, EC 2.5.1.7). Catalysed by UDP-N-acetylglucosamine 1-carboxyvinyltransferase: murA (MGAS9429_Spy0638), murZ (MGAS9429_Spy1151).
6) UDP-N-acetyl-3-(1-carboxyvinyl)-D-glucosamine => UDP-N-acetylmuramate. UDP-N-acetylmuramate + NAD+ <=> UDP-N-acetyl-3-(1-carboxyvinyl)-D-glucosamine + NADH + H+ (R03191, EC 1.3.1.98). Catalysed by UDP-N-acetylmuramate dehydrogenase: murB (MGAS9429_Spy0944). Alternatively: UDP-N-acetylmuramate + NADP+ <=> UDP-N-acetyl-3-(1-carboxyvinyl)-D-glucosamine + NADPH + H+ (R03192, EC 1.3.1.98). Catalysed by UDP-N-acetylmuramate dehydrogenase: murB.

## dTDP-L-Rha biosynthesis, Glc-1P => dTDP-L-Rha (module M00793, complete in this genome)
1) D-Glucose 1-phosphate => dTDP-glucose. dTTP + D-Glucose 1-phosphate <=> Diphosphate + dTDP-glucose (R02328, EC 2.7.7.24). Catalysed by glucose-1-phosphate thymidylyltransferase: cpsFO (MGAS9429_Spy0792).
2) dTDP-glucose => dTDP-4-oxo-6-deoxy-D-glucose. dTDP-glucose <=> dTDP-4-oxo-6-deoxy-D-glucose + H2O (R06513, EC 4.2.1.46). Catalysed by dTDP-glucose 4,6-dehydratase: cpsFQ (MGAS9429_Spy0794).
3) dTDP-4-oxo-6-deoxy-D-glucose <=> dTDP-4-dehydro-beta-L-rhamnose (R06514, EC 5.1.3.13). Catalysed by dTDP-4-dehydrorhamnose 3,5-epimerase: cpsFP (MGAS9429_Spy0793).
4) dTDP-4-dehydro-beta-L-rhamnose => dTDP-L-rhamnose. dTDP-L-rhamnose + NADP+ <=> dTDP-4-dehydro-beta-L-rhamnose + NADPH + H+ (R02777, EC 1.1.1.133). Catalysed by dTDP-4-dehydrorhamnose reductase: rmlD (MGAS9429_Spy0656).

## UDP-Glc biosynthesis, Glc => UDP-Glc (module M00549, complete in this genome)
1) alpha-D-Glucose => alpha-D-Glucose 6-phosphate. ATP + alpha-D-Glucose <=> ADP + alpha-D-Glucose 6-phosphate (R01786, EC 2.7.1.2). Catalysed by glucokinase: glcK (MGAS9429_Spy1252).
2) alpha-D-Glucose 6-phosphate => D-Glucose 1-phosphate. D-Glucose 1-phosphate <=> alpha-D-Glucose 6-phosphate (R00959, EC 5.4.2.2). Catalysed by phosphoglucomutase: pgmA (MGAS9429_Spy1041), MGAS9429_Spy1229.
3) D-Glucose 1-phosphate => UDP-glucose. UTP + D-Glucose 1-phosphate <=> Diphosphate + UDP-glucose (R00289, EC 2.7.7.9). Catalysed by UTP--glucose-1-phosphate uridylyltransferase: hasC2 (MGAS9429_Spy0194), hasC (MGAS9429_Spy1864).

## Further reactions
- D-Fructose 6-phosphate <=> D-Mannose 6-phosphate. D-Mannose 6-phosphate <=> D-Fructose 6-phosphate (R00772, EC 5.3.1.8). Catalysed by mannose-6-phosphate isomerase: pmi (MGAS9429_Spy1541).
- UDP-glucose => UDP-glucuronate. UDP-glucose + H2O + 2 NAD+ <=> UDP-glucuronate + 2 NADH + 2 H+ (R00286, EC 1.1.1.22). Catalysed by UDPglucose 6-dehydrogenase: MGAS9429_Spy0448, hasB (MGAS9429_Spy1863).
- alpha-D-Glucose 6-phosphate <=> D-Fructose 6-phosphate (R13199, EC 5.3.1.9). Catalysed by glucose-6-phosphate isomerase: pgi (MGAS9429_Spy0187).
- D-Fructose => D-Fructose 6-phosphate. ATP + D-Fructose <=> ADP + D-Fructose 6-phosphate (R00760, EC 2.7.1.4). Catalysed by fructokinase: scrK (MGAS9429_Spy1543).

## Modules complete in this genome
- UDP-Glc biosynthesis, Glc => UDP-Glc (M00549)
- dTDP-L-Rha biosynthesis, Glc-1P => dTDP-L-Rha (M00793)
- UDP-GlcNAc biosynthesis, prokaryotes, Fru-6P => UDP-GlcNAc (M00909)
- UDP-MurNAc biosynthesis, Fru-6P => UDP-MurNAc (M00995)
